One subsystem of Path2Models BMID000000142729, a genome-scale metabolic model of Mycobacterium canettii CIPT 140070008: 37 reactions and 56 genes.
The model assigns no subsystems; reactions are grouped by the KEGG pathway of their KEGG reaction, so a group may be only a fragment of its pathway. Arrows are two-way because the pipeline did not curate directions.

reaction | equation | compartment | EC | gene rule | PMID
Acetyl-CoA:acetyl-CoA C-acetyltransferase | CoA + acetoacetyl-CoA(4-) <=> 2 acetyl-CoA(4-) | intracellular | 2.3.1.16, 2.3.1.9 | BN43_10275 or BN43_20310 or BN43_20381 or BN43_30127 or BN43_30420 or BN43_31008 or BN43_90016 or BN43_90044 or BN43_90054 | -
acetyl-CoA:enzyme N6-(dihydrolipoyl)lysine S-acetyltransferase | dihydrolipoylprotein + acetyl-CoA(4-) <=> CoA + [Dihydrolipoyllysine-residue acetyltransferase] S-acetyldihydrolipoyllysine | intracellular | 2.3.1.12 | BN43_40161 or BN43_10501 or BN43_20233 or BN43_20294 or BN43_31484 or BN43_40162 or BN43_40163 or BN43_60319 | -
R03270 | H(+) + [Dihydrolipoyllysine-residue acetyltransferase] S-acetyldihydrolipoyllysine + Thiamine diphosphate <=> 2-Hydroxyethyl-ThPP + Enzyme N6-(lipoyl)lysine | intracellular | 1.2.4.1 | BN43_20294 or BN43_31484 or BN43_40162 or BN43_40163 or BN43_10501 or BN43_20233 or BN43_40161 or BN43_60319 | -
pyruvate:thiamin diphosphate acetaldehydetransferase (decarboxylating) | H(+) + H(+) + pyruvate + Thiamine diphosphate <=> CO(2) + 2-Hydroxyethyl-ThPP | intracellular | 1.2.4.1, 2.2.1.6, 4.1.1.1 | BN43_20294 or BN43_31484 or BN43_40162 or BN43_40163 or BN43_30958 or BN43_40715 or BN43_40716 or BN43_70137 or BN43_90003 or BN43_10501 or BN43_20233 or BN43_40161 or BN43_60319 | -
GTP:oxaloacetate carboxy-lyase (adding GTP;phosphoenolpyruvate-forming) | H(+) + oxaloacetate + GTP <=> CO(2) + GDP(2-) + phosphoenolpyruvate | intracellular | 4.1.1.32 | BN43_10239 | -
ITP:oxaloacetate carboxy-lyase (adding ITP; phosphoenolpyruvate-forming) | H(+) + CO(2) + phosphoenolpyruvate + IDP <=> ITP(3-) + oxaloacetate | intracellular | 4.1.1.32, 4.1.1.49 | BN43_10239 | -
(S)-malate:NAD+ oxidoreductase | H(+) + NADH(2-) + oxaloacetate <=> NAD(+) + (S)-malate | intracellular | 1.1.1.299, 1.1.1.37, 1.1.1.38 | BN43_30314 | -
(S)-malate hydro-lyase (fumarate-forming) | H2O + fumarate(2-) <=> (S)-malate | intracellular | 4.2.1.2 | BN43_30154 | -
(S)-malate:NAD+ oxidoreductase (decarboxylating) | NAD(+) + (S)-malate <=> NADH(2-) + CO(2) + pyruvate | intracellular | 1.1.1.38, 1.1.1.39, 1.1.1.40, 4.1.1.3 | BN43_31591 | -
pyruvate:ferredoxin 2-oxidoreductase (CoA-acetylating) | H(+) + CO(2) + reduced ferredoxin + acetyl-CoA(4-) <=> CoA + oxidized ferredoxin + pyruvate | intracellular | 1.2.7.-, 1.2.7.1 | BN43_10501 or BN43_20233 or BN43_20294 or BN43_31484 or BN43_40161 or BN43_40162 or BN43_40163 or BN43_60319 | -
ATP:pyruvate 2-O-phosphotransferase | pyruvate + ATP <=> H(+) + ADP + phosphoenolpyruvate | intracellular | 2.7.1.40 | BN43_30733 or BN43_40105 | -
ATP:pyruvate,phosphate phosphotransferase | pyruvate + ATP + phosphate <=> H(+) + diphosphate(3-) + AMP + phosphoenolpyruvate | intracellular | 2.7.9.1 | BN43_30188 | -
NTP:pyruvate O2-phosphotransferase | pyruvate + ribonucleoside triphosphate <=> ribonucleoside diphosphate + phosphoenolpyruvate | intracellular | 2.7.1.40 | BN43_30733 | -
ATP:oxaloacetate carboxy-lyase (transphosphorylating;phosphoenolpyruvate-forming) | CO(2) + ADP + phosphoenolpyruvate <=> ATP + oxaloacetate | intracellular | 4.1.1.49 | BN43_10239 | -
Pyruvate:carbon-dioxide ligase (ADP-forming) | pyruvate + ATP + bicarbonate <=> H(+) + oxaloacetate + ADP + phosphate | intracellular | 6.4.1.1 | BN43_40676 | -
(S)-Malate:(acceptor) oxidoreductase | H(+) + FAD + (S)-malate <=> H(+) + FADH2 + oxaloacetate | intracellular | 1.1.5.4, 1.1.99.16 | BN43_40542 | -
(S)-Lactate:oxaloacetate oxidoreductase | pyruvate + (S)-malate <=> (S)-lactate + oxaloacetate | intracellular | 1.1.99.7 | BN43_20126 or BN43_31013 | -
(S)-Lactate:ferricytochrome-c 2-oxidoreductase | 2 H(+) + pyruvate + 2 ferrocytochrome c <=> (S)-lactate + 2 ferricytochrome c | intracellular | 1.1.2.3 | BN43_20126 or BN43_31013 | -
(S)-Lactate:NAD+ oxidoreductase | H(+) + NADH(2-) + pyruvate <=> (S)-lactate + NAD(+) | intracellular | 1.1.1.27 | BN43_20126 or BN43_31013 | -
enzyme N6-(dihydrolipoyl)lysine:NAD+ oxidoreductase | H(+) + NADH(2-) + Enzyme N6-(lipoyl)lysine <=> dihydrolipoylprotein + NAD(+) | intracellular | 1.8.1.4 | BN43_10501 or BN43_20233 or BN43_60319 or BN43_31450 or BN43_40115 or BN43_40116 or BN43_20294 or BN43_31484 or BN43_40161 or BN43_40162 or BN43_40163 | -
acetaldehyde:NAD+ oxidoreductase (CoA-acetylating) | H(+) + NADH(2-) + acetyl-CoA(4-) <=> CoA + acetaldehyde + NAD(+) | intracellular | 1.2.1.10 | BN43_90033 | -
phosphate:oxaloacetate carboxy-lyase (adding phosphate;phosphoenolpyruvate-forming) | H(+) + oxaloacetate + phosphate <=> CO(2) + H2O + phosphoenolpyruvate | intracellular | 4.1.1.31 | BN43_10239 | -
oxaloacetate carboxy-lyase (pyruvate-forming) | H(+) + oxaloacetate <=> CO(2) + pyruvate | intracellular | 1.1.1.38, 1.1.1.40, 4.1.1.-, 4.1.1.3 | BN43_40676 | -
Acetyl-CoA:formate C-acetyltransferase | CoA + pyruvate <=> acetyl-CoA(4-) + formate | intracellular | 1.97.1.4, 2.3.1.54 | BN43_10501 or BN43_20233 or BN43_20294 or BN43_31484 or BN43_40161 or BN43_40162 or BN43_40163 or BN43_60319 | -
acetyl-CoA:3-methyl-2-oxobutanoate C-acetyltransferase (thioester-hydrolysing, carboxymethyl-forming) | H2O + acetyl-CoA(4-) + 3-methyl-2-oxobutanoate <=> H(+) + CoA + (2S)-2-isopropylmalate(2-) | intracellular | 2.3.3.13, 4.1.3.12 | BN43_90218 | -
acetyl-CoA:phosphate acetyltransferase | CoA + acetyl phosphate(2-) <=> acetyl-CoA(4-) + phosphate | intracellular | 2.3.1.8 | BN43_10441 | -
acetyl-CoA:glyoxylate C-acetyltransferase (thioester-hydrolysing, carboxymethyl-forming) | H2O + acetyl-CoA(4-) + glyoxylate <=> H(+) + CoA + (S)-malate | intracellular | 2.3.3.9, 4.1.3.2 | BN43_30975 | -
(S)-malate:NADP+ oxidoreductase | H(+) + oxaloacetate + NADPH <=> NADP(+) + (S)-malate | intracellular | 1.1.1.299, 1.1.1.82 | BN43_30314 | -
acetyl adenylate:CoA acetyltransferase | H(+) + AMP + acetyl-CoA(4-) <=> CoA + acetyl AMP | intracellular | 6.2.1.1 | BN43_90172 | -
ATP:acetate adenylyltransferase | H(+) + acetate + ATP <=> diphosphate(3-) + acetyl AMP | intracellular | 6.2.1.1 | BN43_90172 | -
diphosphate:acetate phosphotransferase | acetyl phosphate(2-) + phosphate <=> diphosphate(3-) + acetate | intracellular | 2.7.2.12 | BN43_10442 | -
ATP:acetate phosphotransferase | acetyl phosphate(2-) + ADP <=> acetate + ATP | intracellular | 2.7.2.1, 2.7.2.15 | BN43_10442 | -
Acetyl phosphate phosphohydrolase | H2O + acetyl phosphate(2-) <=> H(+) + acetate + phosphate | intracellular | 3.6.1.7 | BN43_40630 | -
Acetate:CoA ligase (ADP-forming) | CoA + acetate + ATP <=> acetyl-CoA(4-) + ADP + phosphate | intracellular | 6.2.1.13 | BN43_90172 | -
Acetyl-CoA:carbon-dioxide ligase (ADP-forming) | H(+) + malonyl-CoA(5-) + ADP + phosphate <=> acetyl-CoA(4-) + ATP + bicarbonate | intracellular | 6.4.1.2 | BN43_20364 or BN43_40167 or BN43_60300 | -
ATP:pyruvate,water phosphotransferase | H2O + pyruvate + ATP <=> 2 H(+) + AMP + phosphoenolpyruvate + phosphate | intracellular | 2.7.9.2 | BN43_30733 | -
Succinate:ubiquinone oxidoreductase | succinate(2-) + Ubiquinone <=> Ubiquinol + fumarate(2-) | intracellular | 1.3.5.1 | BN43_10279 or BN43_10280 or BN43_30679 or BN43_30680 or BN43_30681 or BN43_30682 or BN43_60335 or BN43_60336 or BN43_60337 or BN43_60338 | -

Genes: BN43_20294, BN43_31484, BN43_40162, BN43_40163, BN43_30958, BN43_40715, BN43_40716, BN43_70137, BN43_90003, BN43_10501, BN43_20233, BN43_40161, BN43_60319, BN43_30733, BN43_40105, BN43_31450, BN43_40115, BN43_40116, BN43_10239, BN43_30154, BN43_30314, BN43_40676, BN43_10275, BN43_20310, BN43_20381, BN43_30127, BN43_30420, BN43_31008, BN43_90016, BN43_90044, BN43_90054, BN43_90218, BN43_90033, BN43_10441, BN43_10442, BN43_30188, BN43_31591, BN43_40542, BN43_30975, BN43_20126, BN43_31013, BN43_90172, BN43_20364, BN43_40167, BN43_60300, BN43_40630, BN43_10279, BN43_10280, BN43_30679, BN43_30680, BN43_30681, BN43_30682, BN43_60335, BN43_60336, BN43_60337, BN43_60338

Subsystem: Pyruvate metabolism